One subsystem of SRR22360836_bin.7 (ParkinsonLab/Chicken_microbiome), a genome-scale metabolic model of an organism or community that the file does not name: 5 reactions and 1 gene.

reaction | equation | compartment | EC | gene rule | PMID
alpha-D-Glucose 1-phosphate 1,6-phosphomutase | Glucose-1-phosphate <=> D-glucose-6-phosphate | cytosol | 5.4.2.2, 2.7.5.1 | k141_7834_4_1056 | -
D-Ribose 1,5-phosphomutase | Ribose 1-phosphate <=> ribose-5-phosphate | cytosol | 5.4.2.2, 2.7.5.1 | k141_7834_4_1056 | -
alpha-D-Hexose 1-phosphate 1,6-phosphomutase | alpha-D-Hexose 1-phosphate <=> alpha-D-Hexose 6-phosphate | cytosol | 5.4.2.2, 2.7.5.1 | k141_7834_4_1056 | -
alpha-D-glucose 1,6-phosphomutase | Glucose-1-phosphate <=> beta-D-Glucose 6-phosphate | cytosol | 5.4.2.2, 2.7.5.1 | k141_7834_4_1056 | -
D-Ribose 1,5-phosphomutase | Ribose 1-phosphate <=> alpha-D-Ribose 5-phosphate | cytosol | 5.4.2.2, 2.7.5.1 | k141_7834_4_1056 | -

Subsystem: CDP-6-deoxy-D-gulose biosynthesis